A KEGG organism pathway
Organism: Shewanella denitrificans (Prokaryotes > Bacteria > other Gammaproteobacteria > Shewanella) (part 3 of 3)
Genes are placed on KEGG's reference pathway by orthology. The organism may not use every step.

Further reactions:
- Phosphatidylserine <=> Phosphatidylethanolamine. Phosphatidylserine <=> Phosphatidylethanolamine + CO2 (R02055, EC 4.1.1.65). Catalysed by phosphatidylserine decarboxylase: Sden_3214.
- Phosphatidate <=> CDP-diacylglycerol. CTP + Phosphatidate <=> Diphosphate + CDP-diacylglycerol (R01799, EC 2.7.7.41). Catalysed by phosphatidate cytidylyltransferase: Sden_1559.
- Phosphatidate <=> 1-Acyl-sn-glycerol 3-phosphate. Phosphatidate + CoA <=> 1-Acyl-sn-glycerol 3-phosphate + Acyl-CoA (R02241, EC 2.3.1.51). Catalysed by 1-acyl-sn-glycerol-3-phosphate acyltransferase: Sden_0530.
- 1,2-Diacyl-sn-glycerol <=> Phosphatidate. ATP + 1,2-Diacyl-sn-glycerol <=> ADP + Phosphatidate (R02240, EC 2.7.1.107). Catalysed by diacylglycerol kinase (ATP): Sden_0801, Sden_2308.
- Phosphatidylcholine <=> (9Z,12Z,15Z)-Octadecatrienoic acid. Phosphatidylcholine + H2O <=> 1-Acyl-sn-glycero-3-phosphocholine + (9Z,12Z,15Z)-Octadecatrienoic acid (R07859, EC 3.1.1.4). Catalysed by phospholipase A1/A2: Sden_0955.
- Phosphatidylcholine <=> (9Z,12Z,15Z)-Octadecatrienoic acid. Phosphatidylcholine + H2O <=> 2-Acyl-sn-glycero-3-phosphocholine + (9Z,12Z,15Z)-Octadecatrienoic acid (R07860, EC 3.1.1.32). Catalysed by phospholipase A1/A2: Sden_0955.
- ADP <=> ATP. ATP + NDP <=> ADP + Nucleoside triphosphate (R00331, EC 2.7.4.6). Catalysed by nucleoside-diphosphate kinase: Sden_2390.
- L-Glutamate 5-semialdehyde <=> L-Glutamyl 5-phosphate. L-Glutamate 5-semialdehyde + Orthophosphate + NADP+ <=> L-Glutamyl 5-phosphate + NADPH + H+ (R03313, EC 1.2.1.41). Catalysed by glutamate-5-semialdehyde dehydrogenase: Sden_0151.
- N-Acetyl-L-glutamate 5-semialdehyde <=> N-Acetyl-L-glutamate 5-phosphate. N-Acetyl-L-glutamate 5-semialdehyde + Orthophosphate + NADP+ <=> N-Acetyl-L-glutamate 5-phosphate + NADPH + H+ (R03443, EC 1.2.1.38). Catalysed by N-acetyl-gamma-glutamyl-phosphate reductase: Sden_0250.
- L-Ornithine <=> Putrescine. L-Ornithine <=> Putrescine + CO2 (R00670, EC 4.1.1.17). Catalysed by ornithine decarboxylase: Sden_3075.
- S-Adenosylmethioninamine + Putrescine <=> Spermidine. S-Adenosylmethioninamine + Putrescine <=> 5'-Methylthioadenosine + Spermidine (R01920, EC 2.5.1.16). Catalysed by spermidine synthase: Sden_0699.
- sn-Glycerol 3-phosphate <=> Glycerone phosphate. sn-Glycerol 3-phosphate + NAD+ <=> Glycerone phosphate + NADH + H+ (R00842, EC 1.1.1.94). Catalysed by glycerol-3-phosphate dehydrogenase (NAD(P)+): Sden_3695.
- sn-Glycerol 3-phosphate <=> Glycerone phosphate. sn-Glycerol 3-phosphate + NADP+ <=> Glycerone phosphate + NADPH + H+ (R00844, EC 1.1.1.94). Catalysed by glycerol-3-phosphate dehydrogenase (NAD(P)+): Sden_3695.
- sn-Glycerol 3-phosphate <=> Glycerone phosphate. sn-Glycerol 3-phosphate + FAD <=> Glycerone phosphate + FADH2 (R00848, EC 1.1.5.3). Catalysed by glycerol-3-phosphate dehydrogenase: Sden_0369.
- sn-Glycerol 3-phosphate <=> 1-Acyl-sn-glycerol 3-phosphate. sn-Glycerol 3-phosphate + Acyl-CoA <=> 1-Acyl-sn-glycerol 3-phosphate + CoA (R00851, EC 2.3.1.15). Catalysed by glycerol-3-phosphate O-acyltransferase: Sden_3514.
- sn-Glycerol 3-phosphate <=> 1-Acyl-sn-glycerol 3-phosphate. Acyl phosphate + sn-Glycerol 3-phosphate <=> 1-Acyl-sn-glycerol 3-phosphate + Orthophosphate (R12241, EC 2.3.1.275). Catalysed by acyl phosphate:glycerol-3-phosphate acyltransferase: Sden_2829.
- D-Ribulose 5-phosphate <=> D-Xylulose 5-phosphate (R01529, EC 5.1.3.1). Catalysed by ribulose-phosphate 3-epimerase: Sden_0267.
- 2-Polyprenyl-6-methoxyphenol <=> 2-Polyprenyl-6-methoxy-1,4-benzoquinone. 2-Polyprenyl-6-methoxyphenol + Oxygen <=> 2-Polyprenyl-6-methoxy-1,4-benzoquinone + H2O (R08773, EC 1.14.13.-). Catalysed by 2-octaprenyl-6-methoxyphenol hydroxylase: Sden_0831.
- 2-Polyprenyl-6-methoxy-1,4-benzoquinone <=> 2-Polyprenyl-3-methyl-6-methoxy-1,4-benzoquinone. 2-Polyprenyl-6-methoxy-1,4-benzoquinone + S-Adenosyl-L-methionine <=> 2-Polyprenyl-3-methyl-6-methoxy-1,4-benzoquinone + S-Adenosyl-L-homocysteine (R08774). Catalysed by demethylmenaquinone methyltransferase / 2-methoxy-6-polyprenyl-1,4-benzoquinol methylase: Sden_0461.
- 2-Polyprenyl-3-methyl-6-methoxy-1,4-benzoquinone <=> 2-Polyprenyl-3-methyl-5-hydroxy-6-methoxy-1,4-benzoquinone. 2-Polyprenyl-3-methyl-6-methoxy-1,4-benzoquinone + Reduced acceptor + Oxygen <=> 2-Polyprenyl-3-methyl-5-hydroxy-6-methoxy-1,4-benzoquinone + Acceptor + H2O (R08775, EC 1.14.13.-). Catalysed by 3-demethoxyubiquinol 3-hydroxylase: Sden_0817.
- D-Fructose 1,6-bisphosphate <=> Glycerone phosphate + D-Glyceraldehyde 3-phosphate (R01068, EC 4.1.2.13). Catalysed by fructose-bisphosphate aldolase, class II: Sden_1086.
- D-Glyceraldehyde 3-phosphate <=> Glycerone phosphate (R01015, EC 5.3.1.1). Catalysed by triosephosphate isomerase (TIM): Sden_1003.
- D-Glyceraldehyde 3-phosphate <=> 3-Phospho-D-glyceroyl phosphate. D-Glyceraldehyde 3-phosphate + Orthophosphate + NAD+ <=> 3-Phospho-D-glyceroyl phosphate + NADH + H+ (R01061, EC 1.2.1.12). Catalysed by glyceraldehyde 3-phosphate dehydrogenase (phosphorylating): Sden_1791, Sden_1793.
- D-Glyceraldehyde 3-phosphate + D-Fructose 6-phosphate <=> D-Erythrose 4-phosphate + D-Xylulose 5-phosphate. D-Fructose 6-phosphate + D-Glyceraldehyde 3-phosphate <=> D-Erythrose 4-phosphate + D-Xylulose 5-phosphate (R01067, EC 2.2.1.1). Catalysed by transketolase: Sden_1083.
- D-Glyceraldehyde 3-phosphate + Sedoheptulose 7-phosphate <=> D-Xylulose 5-phosphate + D-Ribose 5-phosphate. Sedoheptulose 7-phosphate + D-Glyceraldehyde 3-phosphate <=> D-Ribose 5-phosphate + D-Xylulose 5-phosphate (R01641, EC 2.2.1.1). Catalysed by transketolase: Sden_1083.
- D-Ribose 5-phosphate <=> 5-Phospho-alpha-D-ribose 1-diphosphate. ATP + D-Ribose 5-phosphate <=> AMP + 5-Phospho-alpha-D-ribose 1-diphosphate (R01049, EC 2.7.6.1). Catalysed by ribose-phosphate pyrophosphokinase: Sden_0916.
- D-Ribose 5-phosphate <=> D-Ribulose 5-phosphate (R01056, EC 5.3.1.6). Catalysed by ribose 5-phosphate isomerase A: Sden_1092.
- D-Glyceraldehyde 3-phosphate + Sedoheptulose 7-phosphate <=> D-Erythrose 4-phosphate + D-Fructose 6-phosphate. Sedoheptulose 7-phosphate + D-Glyceraldehyde 3-phosphate <=> D-Erythrose 4-phosphate + D-Fructose 6-phosphate (R08575, EC 2.2.1.2). Catalysed by transaldolase: Sden_2734.
- D-Fructose 6-phosphate <=> D-Fructose 1,6-bisphosphate. D-Fructose 1,6-bisphosphate + H2O <=> D-Fructose 6-phosphate + Orthophosphate (R00762, EC 3.1.3.11). Catalysed by fructose-1,6-bisphosphatase I: Sden_2986.
- 2-Oxoadipate <=> Glutaryl-CoA. 2-Oxoadipate + CoA + NAD+ <=> Glutaryl-CoA + CO2 + NADH + H+ (R01933, EC 1.2.1.-). Catalysed by dihydrolipoyl dehydrogenase: Sden_3381; 2-oxoglutarate dehydrogenase E2 component (dihydrolipoamide succinyltransferase): Sden_2182.
- Glutaryl-CoA <=> Crotonoyl-CoA. Glutaryl-CoA + Electron-transferring flavoprotein <=> Crotonoyl-CoA + Reduced electron-transferring flavoprotein + CO2 (R02488, EC 1.3.8.6). Catalysed by glutaryl-CoA dehydrogenase: Sden_3018.
- Indole <=> L-Tryptophan. L-Serine + Indole <=> L-Tryptophan + H2O (R00674, EC 4.2.1.20). Catalysed by tryptophan synthase alpha chain: Sden_2455; tryptophan synthase beta chain: Sden_2454.
- S-Adenosyl-L-methionine <=> S-Adenosylmethioninamine. S-Adenosyl-L-methionine + H+ <=> S-Adenosylmethioninamine + CO2 (R00178, EC 4.1.1.50). Catalysed by S-adenosylmethionine decarboxylase: Sden_2279.
- L-Arginine <=> Agmatine. L-Arginine <=> Agmatine + CO2 (R00566, EC 4.1.1.19). Catalysed by arginine decarboxylase: Sden_2280.
- Agmatine <=> Putrescine. Agmatine + H2O <=> Putrescine + Urea (R01157, EC 3.5.3.11). Catalysed by agmatinase: Sden_2278.
- Prephenate <=> 3-(4-Hydroxyphenyl)pyruvate. Prephenate + NAD+ <=> 3-(4-Hydroxyphenyl)pyruvate + CO2 + NADH + H+ (R01728, EC 1.3.1.12). Catalysed by chorismate mutase / prephenate dehydrogenase: Sden_2749.
- Isocitrate <=> 2-Oxoglutarate. Isocitrate + NAD+ <=> 2-Oxoglutarate + CO2 + NADH + H+ (R00709, EC 1.1.1.41). Catalysed by isocitrate dehydrogenase (NAD+): Sden_2561.
- Isocitrate <=> Oxalosuccinate. Isocitrate + NADP+ <=> Oxalosuccinate + NADPH + H+ (R01899, EC 1.1.1.42). Catalysed by isocitrate dehydrogenase: Sden_1831.
- Oxalosuccinate <=> 2-Oxoglutarate. Oxalosuccinate <=> 2-Oxoglutarate + CO2 (R00268, EC 1.1.1.42). Catalysed by isocitrate dehydrogenase: Sden_1831.
- (S)-Malate <=> Fumarate. (S)-Malate <=> Fumarate + H2O (R01082, EC 4.2.1.2). Catalysed by fumarate hydratase, class I: Sden_1912; fumarate hydratase, class II: Sden_1650.
- D-Glucose 1-phosphate <=> alpha-D-Glucose 6-phosphate (R00959, EC 5.4.2.2). Catalysed by phosphoglucomutase: Sden_1985.
- alpha-D-Glucose 6-phosphate <=> beta-D-Glucose 6-phosphate (R02739, EC 5.1.3.15, 5.3.1.9). Catalysed by glucose-6-phosphate 1-epimerase: Sden_2109; glucose-6-phosphate isomerase: Sden_2735.
- beta-D-Glucose 6-phosphate <=> D-Glucono-1,5-lactone 6-phosphate. beta-D-Glucose 6-phosphate + NADP+ <=> D-Glucono-1,5-lactone 6-phosphate + NADPH + H+ (R02736, EC 1.1.1.363, 1.1.1.49). Catalysed by glucose-6-phosphate 1-dehydrogenase: Sden_2079.
- D-Glucono-1,5-lactone 6-phosphate <=> 6-Phospho-D-gluconate. D-Glucono-1,5-lactone 6-phosphate + H2O <=> 6-Phospho-D-gluconate (R02035, EC 3.1.1.31). Catalysed by 6-phosphogluconolactonase: Sden_2078.
- 6-Phospho-D-gluconate <=> D-Ribulose 5-phosphate. 6-Phospho-D-gluconate + NADP+ <=> D-Ribulose 5-phosphate + CO2 + NADPH + H+ (R01528, EC 1.1.1.44). Catalysed by 6-phosphogluconate dehydrogenase: Sden_1935.
- 6-Phospho-D-gluconate <=> D-Ribulose 5-phosphate. 6-Phospho-D-gluconate + NAD+ <=> D-Ribulose 5-phosphate + CO2 + NADH + H+ (R10221, EC 1.1.1.343). Catalysed by 6-phosphogluconate dehydrogenase: Sden_1935.
- beta-D-Glucose 6-phosphate <=> D-Glucono-1,5-lactone 6-phosphate. beta-D-Glucose 6-phosphate + NAD+ <=> D-Glucono-1,5-lactone 6-phosphate + NADH + H+ (R10907, EC 1.1.1.363). Catalysed by glucose-6-phosphate 1-dehydrogenase: Sden_2079.
- alpha-D-Glucose 6-phosphate <=> beta-D-Fructose 6-phosphate (R02740, EC 5.3.1.9). Catalysed by glucose-6-phosphate isomerase: Sden_2735.
- alpha-D-Glucose 6-phosphate <=> D-Fructose 6-phosphate (R13199, EC 5.3.1.9). Catalysed by glucose-6-phosphate isomerase: Sden_2735.
- D-Glucose 1-phosphate <=> D-Glucose 6-phosphate (R08639, EC 5.4.2.2). Catalysed by phosphoglucomutase: Sden_1985.
- D-Glucose 6-phosphate <=> D-Fructose 6-phosphate (R00771, EC 5.3.1.9). Catalysed by glucose-6-phosphate isomerase: Sden_2735.
- 1D-myo-Inositol 3-phosphate <=> myo-Inositol. 1D-myo-Inositol 3-phosphate + H2O <=> myo-Inositol + Orthophosphate (R01187, EC 3.1.3.25). Catalysed by myo-inositol-1(or 4)-monophosphatase: Sden_1454.
- Starch <=> Maltose + Dextrin. Starch <=> Dextrin + Maltose (R02112, EC 3.2.1.1). Catalysed by alpha-amylase: Sden_1800.
- Maltodextrin <=> Maltose. Maltodextrin + H2O <=> Maltose (R11262, EC 3.2.1.1). Catalysed by alpha-amylase: Sden_1800.
- L-Homoserine <=> O-Succinyl-L-homoserine. Succinyl-CoA + L-Homoserine <=> CoA + O-Succinyl-L-homoserine (R01777, EC 2.3.1.46). Catalysed by homoserine O-succinyltransferase/O-acetyltransferase: Sden_2588.
- O-Succinyl-L-homoserine <=> Succinate + L-Cystathionine. O-Succinyl-L-homoserine + L-Cysteine <=> L-Cystathionine + Succinate (R03260, EC 2.5.1.48). Catalysed by cystathionine gamma-synthase: Sden_0615.
- Succinate <=> Succinyl-CoA. ATP + Succinate + CoA <=> ADP + Orthophosphate + Succinyl-CoA (R00405, EC 6.2.1.5). Catalysed by succinyl-CoA synthetase alpha subunit: Sden_2180; succinyl-CoA synthetase beta subunit: Sden_2181.
- Succinate <=> Fumarate. Quinone + Succinate <=> Hydroquinone + Fumarate (R02164, EC 1.3.5.1). Catalysed by succinate dehydrogenase flavoprotein subunit: Sden_2185; succinate dehydrogenase iron-sulfur subunit: Sden_2184; succinate dehydrogenase cytochrome b subunit: Sden_2187; succinate dehydrogenase membrane anchor subunit: Sden_2186.
- L-Threonine <=> Glycine. L-Threonine <=> Glycine + Acetaldehyde (R00751, EC 4.1.2.48). Catalysed by threonine aldolase: Sden_1361.
- L-Threonine <=> 2-Oxobutanoate. L-Threonine <=> 2-Oxobutanoate + Ammonia (R00996, EC 4.3.1.19). Catalysed by threonine dehydratase: Sden_0399, Sden_3411.
- Penicillin <=> 6-Aminopenicillanate. Penicillin + H2O <=> Carboxylate + 6-Aminopenicillanate (R02170, EC 3.5.1.11). Catalysed by penicillin G amidase: Sden_3735.
- Fe-coproporphyrin III <=> Coproporphyrin III. Fe-coproporphyrin III + 2 H+ <=> Coproporphyrin III + Fe2+ (R11329, EC 4.99.1.9). Catalysed by protoporphyrin/coproporphyrin ferrochelatase: Sden_2678.
- Aminofructose 6-phosphate <=> Iminoerythrose 4-phosphate. Aminofructose 6-phosphate + D-Ribose 5-phosphate <=> Iminoerythrose 4-phosphate + Sedoheptulose 7-phosphate (R06590, EC 2.2.1.1). Catalysed by transketolase: Sden_1083.
- AMP <=> ADP. ATP + AMP <=> 2 ADP (R00127, EC 2.7.4.3). Catalysed by adenylate kinase: Sden_1430.
- IMP <=> 1-(5'-Phosphoribosyl)-5-formamido-4-imidazolecarboxamide. IMP + H2O <=> 1-(5'-Phosphoribosyl)-5-formamido-4-imidazolecarboxamide (R01127, EC 3.5.4.10). Catalysed by phosphoribosylaminoimidazolecarboxamide formyltransferase / IMP cyclohydrolase: Sden_3407.
- IMP <=> Xanthosine 5'-phosphate. IMP + NAD+ + H2O <=> Xanthosine 5'-phosphate + NADH + H+ (R01130, EC 1.1.1.205). Catalysed by IMP dehydrogenase: Sden_1269.
- Xanthosine 5'-phosphate <=> Xanthine. Xanthosine 5'-phosphate + Diphosphate <=> Xanthine + 5-Phospho-alpha-D-ribose 1-diphosphate (R02142, EC 2.4.2.8). Catalysed by hypoxanthine phosphoribosyltransferase: Sden_0654.
- Xanthosine 5'-phosphate <=> Xanthosine. Xanthosine 5'-phosphate + H2O <=> Xanthosine + Orthophosphate (R02719, EC 3.1.3.5). Catalysed by 5'-nucleotidase: Sden_1252; 5'-nucleotidase: Sden_1840; 5'/3'-nucleotidase: Sden_1201; 5'-nucleotidase / UDP-sugar diphosphatase: Sden_2137.
- Xanthosine <=> Xanthine. Xanthosine + Orthophosphate <=> Xanthine + alpha-D-Ribose 1-phosphate (R02297, EC 2.4.2.1). Catalysed by purine-nucleoside phosphorylase: Sden_1028; purine/pyrimidine-nucleoside phosphorylase: Sden_1472.
- L-Asparagine <=> L-Aspartate. L-Asparagine + H2O <=> L-Aspartate + Ammonia (R00485, EC 3.5.1.1). Catalysed by L-asparaginase: Sden_1902.
- Sulfate <=> Adenylyl sulfate. ATP + Sulfate <=> Diphosphate + Adenylyl sulfate (R00529, EC 2.7.7.4). Catalysed by sulfate adenylyltransferase subunit 1: Sden_0960; sulfate adenylyltransferase subunit 2: Sden_0959.
- L-Asparagine <=> L-Aspartate. ATP + L-Aspartate + L-Glutamine + H2O <=> AMP + Diphosphate + L-Asparagine + L-Glutamate (R00578, EC 6.3.5.4). Catalysed by asparagine synthase (glutamine-hydrolysing): Sden_2075, Sden_3533, Sden_3771.
- N-Acetylornithine <=> L-Ornithine. N-Acetylornithine + H2O <=> Acetate + L-Ornithine (R00669, EC 3.5.1.16). Catalysed by acetylornithine deacetylase: Sden_0249.
- Ethanol <=> Acetaldehyde. Ethanol + NAD+ <=> Acetaldehyde + NADH + H+ (R00754, EC 1.1.1.1). Catalysed by S-(hydroxymethyl)glutathione dehydrogenase / alcohol dehydrogenase: Sden_3767; acetaldehyde dehydrogenase / alcohol dehydrogenase: Sden_2000; alcohol dehydrogenase: Sden_2578.
- 5-Phosphoribosylamine <=> 5-Phospho-alpha-D-ribose 1-diphosphate. 5-Phosphoribosylamine + Diphosphate + L-Glutamate <=> L-Glutamine + 5-Phospho-alpha-D-ribose 1-diphosphate + H2O (R01072, EC 2.4.2.14). Catalysed by amidophosphoribosyltransferase: Sden_1490.
- L-Leucine <=> 4-Methyl-2-oxopentanoate. L-Leucine + H2O + NAD+ <=> 4-Methyl-2-oxopentanoate + Ammonia + NADH + H+ (R01088, EC 1.4.1.9). Catalysed by leucine dehydrogenase: Sden_1823.
- L-Leucine <=> 4-Methyl-2-oxopentanoate. L-Leucine + 2-Oxoglutarate <=> 4-Methyl-2-oxopentanoate + L-Glutamate (R01090, EC 2.6.1.42). Catalysed by branched-chain amino acid aminotransferase: Sden_0289.
- Butanoyl-CoA <=> Crotonoyl-CoA. Butanoyl-CoA + NAD+ <=> Crotonoyl-CoA + NADH + H+ (R01171, EC 1.3.1.44). Catalysed by enoyl-[acyl-carrier protein] reductase / trans-2-enoyl-CoA reductase (NAD+): Sden_2487.
- alpha-D-Glucose <=> beta-D-Glucose (R01602, EC 5.1.3.3). Catalysed by aldose 1-epimerase: Sden_0413.
- Apo-[acyl-carrier protein] <=> Acyl-carrier protein. CoA + Apo-[acyl-carrier protein] <=> Adenosine 3',5'-bisphosphate + Acyl-carrier protein (R01625, EC 2.7.8.7). Catalysed by holo-[acyl-carrier protein] synthase: Sden_2762; enterobactin synthetase component D / holo-[acyl-carrier protein] synthase: Sden_0634.
- (S)-3-Hydroxybutanoyl-CoA <=> Acetoacetyl-CoA. (S)-3-Hydroxybutanoyl-CoA + NAD+ <=> Acetoacetyl-CoA + NADH + H+ (R01975, EC 1.1.1.35). Catalysed by 3-hydroxyacyl-CoA dehydrogenase / enoyl-CoA hydratase / 3-hydroxybutyryl-CoA epimerase: Sden_1530; 3-hydroxyacyl-CoA dehydrogenase / enoyl-CoA hydratase / 3-hydroxybutyryl-CoA epimerase / enoyl-CoA isomerase: Sden_0015.
- N-Acetylornithine <=> N-Acetyl-L-glutamate 5-semialdehyde. N-Acetylornithine + 2-Oxoglutarate <=> N-Acetyl-L-glutamate 5-semialdehyde + L-Glutamate (R02283, EC 2.6.1.11). Catalysed by acetylornithine/N-succinyldiaminopimelate aminotransferase: Sden_1054, Sden_3193.
- Prunasin <=> Mandelonitrile. Prunasin + H2O <=> Mandelonitrile + D-Glucose (R02558, EC 3.2.1.21). Catalysed by beta-glucosidase: Sden_2605; beta-glucosidase: Sden_2607.
- Prunasin <=> Amygdalin. Prunasin + D-Glucose <=> Amygdalin + H2O (R02985, EC 3.2.1.21). Catalysed by beta-glucosidase: Sden_2605; beta-glucosidase: Sden_2607.
- (S)-3-Hydroxybutanoyl-CoA <=> Crotonoyl-CoA. (S)-3-Hydroxybutanoyl-CoA <=> Crotonoyl-CoA + H2O (R03026, EC 4.2.1.17). Catalysed by 3-hydroxyacyl-CoA dehydrogenase / enoyl-CoA hydratase / 3-hydroxybutyryl-CoA epimerase: Sden_1530; 3-hydroxyacyl-CoA dehydrogenase / enoyl-CoA hydratase / 3-hydroxybutyryl-CoA epimerase / enoyl-CoA isomerase: Sden_0015.
- Links (S)-2-Methylbutanoyl-CoA and CoA. (S)-2-Methylbutanoyl-CoA + Enzyme N6-(dihydrolipoyl)lysine <=> CoA + [Dihydrolipoyllysine-residue (2-methylpropanoyl)transferase] S-(2-methylbutanoyl)dihydrolipoyllysine (R03174, EC 2.3.1.168). Catalysed by 2-oxoisovalerate dehydrogenase E2 component (dihydrolipoyl transacylase): Sden_1788.
- 5-Phosphoribosylamine <=> 5'-Phosphoribosylglycinamide. ATP + 5-Phosphoribosylamine + Glycine <=> ADP + Orthophosphate + 5'-Phosphoribosylglycinamide (R04144, EC 6.3.4.13). Catalysed by phosphoribosylamine---glycine ligase: Sden_3406.
- 5'-Phosphoribosylglycinamide <=> 5'-Phosphoribosyl-N-formylglycinamide. 10-Formyltetrahydrofolate + 5'-Phosphoribosylglycinamide <=> Tetrahydrofolate + 5'-Phosphoribosyl-N-formylglycinamide (R04325, EC 2.1.2.2). Catalysed by phosphoribosylglycinamide formyltransferase 1: Sden_2095.
- 5'-Phosphoribosyl-N-formylglycinamide <=> 2-(Formamido)-N1-(5'-phosphoribosyl)acetamidine. ATP + 5'-Phosphoribosyl-N-formylglycinamide + L-Glutamine + H2O <=> ADP + Orthophosphate + 2-(Formamido)-N1-(5'-phosphoribosyl)acetamidine + L-Glutamate (R04463, EC 6.3.5.3). Catalysed by phosphoribosylformylglycinamidine synthase: Sden_1273.
- 2-(Formamido)-N1-(5'-phosphoribosyl)acetamidine <=> Aminoimidazole ribotide. ATP + 2-(Formamido)-N1-(5'-phosphoribosyl)acetamidine <=> ADP + Orthophosphate + Aminoimidazole ribotide (R04208, EC 6.3.3.1). Catalysed by phosphoribosylformylglycinamidine cyclo-ligase: Sden_2094.
- Aminoimidazole ribotide <=> 5-Carboxyamino-1-(5-phospho-D-ribosyl)imidazole. ATP + Aminoimidazole ribotide + HCO3- <=> ADP + Orthophosphate + 5-Carboxyamino-1-(5-phospho-D-ribosyl)imidazole (R07404, EC 6.3.4.18). Catalysed by 5-(carboxyamino)imidazole ribonucleotide synthase: Sden_1223.
- 5-Carboxyamino-1-(5-phospho-D-ribosyl)imidazole <=> 1-(5-Phospho-D-ribosyl)-5-amino-4-imidazolecarboxylate (R07405, EC 5.4.99.18). Catalysed by 5-(carboxyamino)imidazole ribonucleotide mutase: Sden_1224.
- 1-(5-Phospho-D-ribosyl)-5-amino-4-imidazolecarboxylate <=> 1-(5'-Phosphoribosyl)-5-amino-4-(N-succinocarboxamide)-imidazole. ATP + 1-(5-Phospho-D-ribosyl)-5-amino-4-imidazolecarboxylate + L-Aspartate <=> ADP + Orthophosphate + 1-(5'-Phosphoribosyl)-5-amino-4-(N-succinocarboxamide)-imidazole (R04591, EC 6.3.2.6). Catalysed by phosphoribosylaminoimidazole-succinocarboxamide synthase: Sden_3063.
- 1-(5'-Phosphoribosyl)-5-amino-4-(N-succinocarboxamide)-imidazole <=> 1-(5'-Phosphoribosyl)-5-amino-4-imidazolecarboxamide. 1-(5'-Phosphoribosyl)-5-amino-4-(N-succinocarboxamide)-imidazole <=> Fumarate + 1-(5'-Phosphoribosyl)-5-amino-4-imidazolecarboxamide (R04559, EC 4.3.2.2). Catalysed by adenylosuccinate lyase: Sden_1826.
- 1-(5'-Phosphoribosyl)-5-amino-4-imidazolecarboxamide <=> 1-(5'-Phosphoribosyl)-5-formamido-4-imidazolecarboxamide. 10-Formyltetrahydrofolate + 1-(5'-Phosphoribosyl)-5-amino-4-imidazolecarboxamide <=> Tetrahydrofolate + 1-(5'-Phosphoribosyl)-5-formamido-4-imidazolecarboxamide (R04560, EC 2.1.2.3). Catalysed by phosphoribosylaminoimidazolecarboxamide formyltransferase / IMP cyclohydrolase: Sden_3407.
- (2S,3S)-3-Hydroxy-2-methylbutanoyl-CoA <=> 2-Methylacetoacetyl-CoA. (2S,3S)-3-Hydroxy-2-methylbutanoyl-CoA + NAD+ <=> 2-Methylacetoacetyl-CoA + NADH + H+ (R04203, EC 1.1.1.35). Catalysed by 3-hydroxyacyl-CoA dehydrogenase / enoyl-CoA hydratase / 3-hydroxybutyryl-CoA epimerase: Sden_1530; 3-hydroxyacyl-CoA dehydrogenase / enoyl-CoA hydratase / 3-hydroxybutyryl-CoA epimerase / enoyl-CoA isomerase: Sden_0015.
- (2S,3S)-3-Hydroxy-2-methylbutanoyl-CoA <=> 2-Methylbut-2-enoyl-CoA. (2S,3S)-3-Hydroxy-2-methylbutanoyl-CoA <=> 2-Methylbut-2-enoyl-CoA + H2O (R04204, EC 4.2.1.17). Catalysed by 3-hydroxyacyl-CoA dehydrogenase / enoyl-CoA hydratase / 3-hydroxybutyryl-CoA epimerase: Sden_1530; 3-hydroxyacyl-CoA dehydrogenase / enoyl-CoA hydratase / 3-hydroxybutyryl-CoA epimerase / enoyl-CoA isomerase: Sden_0015.
- 2-Octaprenyl-6-methoxy-1,4-benzoquinone <=> 2-Octaprenyl-3-methyl-6-methoxy-1,4-benzoquinone. 2-Octaprenyl-6-methoxy-1,4-benzoquinone + S-Adenosyl-L-methionine <=> 2-Octaprenyl-3-methyl-6-methoxy-1,4-benzoquinone + S-Adenosyl-L-homocysteine (R04990). Catalysed by demethylmenaquinone methyltransferase / 2-methoxy-6-polyprenyl-1,4-benzoquinol methylase: Sden_0461.
- 2-Octaprenyl-3-methyl-5-hydroxy-6-methoxy-1,4-benzoquinone <=> Ubiquinone-8. 2-Octaprenyl-3-methyl-5-hydroxy-6-methoxy-1,4-benzoquinone + S-Adenosyl-L-methionine <=> Ubiquinone-8 + S-Adenosyl-L-homocysteine (R05614, EC 2.1.1.64). Catalysed by 2-polyprenyl-6-hydroxyphenyl methylase / 3-demethylubiquinone-9 3-methyltransferase: Sden_1949.
- UDP-glucose <=> D-Glucose 1-phosphate. UTP + D-Glucose 1-phosphate <=> Diphosphate + UDP-glucose (R00289, EC 2.7.7.9). Catalysed by UTP--glucose-1-phosphate uridylyltransferase: Sden_2596.
- D-Fructose <=> D-Fructose 6-phosphate. ATP + D-Fructose <=> ADP + D-Fructose 6-phosphate (R00760, EC 2.7.1.4). Catalysed by fructokinase: Sden_2603.
- Sucrose <=> D-Fructose. Sucrose + H2O <=> D-Fructose + D-Glucose (R00801, EC 3.2.1.20). Catalysed by alpha-glucosidase: Sden_2002, Sden_2028.
- (S)-3-Methyl-2-oxopentanoic acid + Enzyme N6-(lipoyl)lysine <=> [Dihydrolipoyllysine-residue (2-methylpropanoyl)transferase] S-(2-methylbutanoyl)dihydrolipoyllysine + CO2 (R04225, EC 1.2.4.4). Catalysed by 2-oxoisovalerate dehydrogenase E1 component subunit alpha: Sden_1786; 2-oxoisovalerate dehydrogenase E1 component subunit beta: Sden_1787; 2-oxoisovalerate dehydrogenase E1 component: Sden_3017.
- Enzyme N6-(dihydrolipoyl)lysine + NAD+ <=> Enzyme N6-(lipoyl)lysine + NADH + H+ (R07618, EC 1.8.1.4). Catalysed by dihydrolipoyl dehydrogenase: Sden_3381.

Other genes on the map:
- Sden_3617: Rhodanese-like protein [K02439; EC 2.8.1.1]
- Sden_2296: phosphate:acyl-[acyl carrier protein] acyltransferase [K03621; EC 2.3.1.274]
- Sden_1040: conserved hypothetical protein [K24843]

Name of this pathway: Biosynthesis of secondary metabolites - Shewanella denitrificans
KEGG pathway sdn01110

Modules complete in this genome:
- Valine/isoleucine biosynthesis, pyruvate => valine / 2-oxobutanoate => isoleucine (M00019)
- Cysteine biosynthesis, serine => cysteine (M00021)
- Shikimate pathway, phosphoenolpyruvate + erythrose-4P => chorismate (M00022)
- Tryptophan biosynthesis, chorismate => tryptophan (M00023)
- Phenylalanine biosynthesis, chorismate => phenylpyruvate => phenylalanine (M00024)
- Riboflavin biosynthesis, plants and bacteria, GTP => riboflavin/FMN/FAD (M00125)
- Histidine biosynthesis, PRPP => histidine (M00026)
- Glyoxylate cycle (M00012)
- Ubiquinone biosynthesis, prokaryotes, chorismate (+ polyprenyl-PP) => ubiquinol (M00117)
- Threonine biosynthesis, aspartate => homoserine => threonine (M00018)
- Heme biosynthesis, plants and bacteria, glutamate => heme (M00121)
- Leucine biosynthesis, 2-oxoisovalerate => 2-oxoisocaproate (M00432)
- dTDP-L-Rha biosynthesis, Glc-1P => dTDP-L-Rha (M00793)
- Ubiquinone biosynthesis, O2-independent, prokaryotes, chorismate (+ polyprenyl-PP) => ubiquinol (M00989)

Related pathways:
- Glycolysis / Gluconeogenesis; Citrate cycle (TCA cycle); Pentose phosphate pathway; Ubiquinone and other terpenoid-quinone biosynthesis; Arginine biosynthesis; Purine metabolism; Alanine, aspartate and glutamate metabolism; Glycine, serine and threonine metabolism; Monobactam biosynthesis; Cysteine and methionine metabolism; Valine, leucine and isoleucine degradation; Valine, leucine and isoleucine biosynthesis; Lysine biosynthesis; Carbapenem biosynthesis; Histidine metabolism; Tryptophan metabolism; Phenylalanine, tyrosine and tryptophan biosynthesis; Novobiocin biosynthesis; Phosphonate and phosphinate metabolism; Cyanoamino acid metabolism; Starch and sucrose metabolism; Streptomycin biosynthesis; Polyketide sugar unit biosynthesis; Acarbose and validamycin biosynthesis; Glycerophospholipid metabolism; alpha-Linolenic acid metabolism; Glyoxylate and dicarboxylate metabolism; Butanoate metabolism; Riboflavin metabolism; Pantothenate and CoA biosynthesis; Porphyrin metabolism; Terpenoid backbone biosynthesis; Biosynthesis of various other secondary metabolites; Biosynthesis of various antibiotics; Biosynthesis of various plant secondary metabolites
